One subsystem of AGORA2 Vibrio mimicus VM573, a genome-scale metabolic model of Vibrio mimicus VM573, version 2.01: 4 reactions and 2 genes.

1. Coniferyl aldehyde:NADP oxidoreductase
   Coniferaldehyde + H2O + NADP+ ⇌ Ferulate + 2 H+ + NADPH  (cytosol)
   Genes: VMD_RS12310 or WP_000054222.1

2. Coniferyl aldehyde:NAD oxidoreductase
   Coniferaldehyde + H2O + NAD+ ⇌ Ferulate + 2 H+ + NADH  (cytosol)
   Genes: VMD_RS12310 or WP_000054222.1

3. sinapoyl aldehyde:NADP oxidoreductase
   H2O + NADP+ + Sinapaldehyde ⇌ 2 H+ + NADPH + Sinapate  (cytosol)
   Genes: WP_000054222.1 or VMD_RS12310

4. sinapoyl aldehyde:NAD oxidoreductase
   H2O + NAD+ + Sinapaldehyde ⇌ 2 H+ + NADH + Sinapate  (cytosol)
   Genes: WP_000054222.1 or VMD_RS12310

Genes: VMD_RS12310, WP_000054222.1

Subsystem: Phenylpropanoid biosynthesis